One subsystem of AGORA2 Escherichia coli KTE31, a genome-scale metabolic model of Escherichia coli KTE31, version 2.01: 10 reactions and 14 genes.

reaction | equation | compartment | EC | gene rule | PMID
Acetyl Coenzyme A C-Acetyltransferase | 2 Acetyl-CoA <-> Acetoacetyl-CoA + CoA | cytosol | 2.3.1.9 | (WES_RS07090 or WES_RS06555 or WES_RS20330) or (WES_RS04585 or WES_RS07090 or WES_RS06555 or WES_RS20330) | -
anthranilate synthase | chorismate + L-glutamine -> anthranilate + L-glutamate + H+ + Pyruvate | cytosol | 4.1.3.27 | 1169349.3.2339_1.peg or 1169349.3.2340_2_5.peg | -
anthranilate phosphoribosyltransferase | anthranilate + 5-Phospho-alpha-D-ribose 1-diphosphate -> Diphosphate + N-(5-Phospho-D-ribosyl)anthranilate | cytosol | 2.4.2.18 | 1169349.3.2340_2_5.peg | -
phosphoribosylanthranilate isomerase | N-(5-Phospho-D-ribosyl)anthranilate <-> 1-(2-Carboxyphenylamino)-1-deoxy-D-ribulose 5-phosphate | cytosol | 5.3.1.24 | 1169349.3.2341_9_6.peg | -
indole-3-glycerol-phosphate synthase | 1-(2-Carboxyphenylamino)-1-deoxy-D-ribulose 5-phosphate + H+ -> C-(3-Indolyl)-glycerol 3-phosphate + CO2 + H2O | cytosol | 4.1.1.48 | 1169349.3.2341_9_6.peg | -
tryptophan synthase (indoleglycerol phosphate) | C-(3-Indolyl)-glycerol 3-phosphate + L-serine -> Glyceraldehyde 3-phosphate + H2O + L-tryptophan | cytosol | 4.2.1.20 | 1169349.3.2342_11.peg or 1169349.3.2343_10.peg | -
(1S,2R)-1-C-(indol-3-yl)glycerol 3-phosphate | C-(3-Indolyl)-glycerol 3-phosphate <-> Glyceraldehyde 3-phosphate + Indole | cytosol | 4.2.1.20 | WES_RS09385 and WES_RS09390 | -
tryptophan synthase (indole) | Indole + L-serine -> H2O + L-tryptophan | cytosol | 4.2.1.122, 4.2.1.20 | WES_RS09385 and WES_RS09390 | -
Tryptophanase (L-tryptophan) irreversible | H2O + L-tryptophan -> Indole + Ammonium + Pyruvate | cytosol | - | WES_RS00280 | -
anthranilate synthase 2 | chorismate + Ammonium -> anthranilate + H2O + H+ + Pyruvate | cytosol | 4.1.3.27 | WES_RS09400 and WES_RS09405 | -

Subsystem: Tryptophan metabolism